A KEGG organism pathway
Organism: Staphylococcus arlettae (Prokaryotes > Bacteria > Bacilli > Staphylococcus)
The steps and any description are KEGG's general ones. This genome's genes are matched to them by orthology.

## Reaction sequence 1
(1) GTP => 2,5-Diamino-6-(5-phospho-D-ribosylamino)pyrimidin-4(3H)-one. GTP + 4 H2O <=> Formate + 2,5-Diamino-6-(5-phospho-D-ribosylamino)pyrimidin-4(3H)-one + 2 Orthophosphate (R00425, EC 3.5.4.25). Catalysed by 3,4-dihydroxy 2-butanone 4-phosphate synthase / GTP cyclohydrolase II: ribBA (SAP2_10740).
(2) 2,5-Diamino-6-(5-phospho-D-ribosylamino)pyrimidin-4(3H)-one => 5-Amino-6-(5'-phosphoribosylamino)uracil. 2,5-Diamino-6-(5-phospho-D-ribosylamino)pyrimidin-4(3H)-one + H2O <=> 5-Amino-6-(5'-phosphoribosylamino)uracil + Ammonia (R03459, EC 3.5.4.26). Catalysed by diaminohydroxyphosphoribosylaminopyrimidine deaminase / 5-amino-6-(5-phosphoribosylamino)uracil reductase: SAP2_10720.
(3) 5-Amino-6-(5'-phosphoribosylamino)uracil => 5-Amino-6-(5'-phospho-D-ribitylamino)uracil. 5-Amino-6-(5'-phospho-D-ribitylamino)uracil + NADP+ <=> 5-Amino-6-(5'-phosphoribosylamino)uracil + NADPH + H+ (R03458, EC 1.1.1.193). Catalysed by diaminohydroxyphosphoribosylaminopyrimidine deaminase / 5-amino-6-(5-phosphoribosylamino)uracil reductase: SAP2_10720.
(4) 5-Amino-6-(5'-phospho-D-ribitylamino)uracil => 5-Amino-6-(1-D-ribitylamino)uracil. 5-Amino-6-(5'-phospho-D-ribitylamino)uracil + H2O <=> 5-Amino-6-(1-D-ribitylamino)uracil + Orthophosphate (R07280, EC 3.1.3.104). Catalysed by FMN hydrolase / 5-amino-6-(5-phospho-D-ribitylamino)uracil phosphatase: SAP2_04880; 5-amino-6-(5-phospho-D-ribitylamino)uracil phosphatase: SAP2_18410.
(5) New starting compound: D-Ribulose 5-phosphate => L-3,4-Dihydroxybutan-2-one 4-phosphate. D-Ribulose 5-phosphate <=> L-3,4-Dihydroxybutan-2-one 4-phosphate + Formate (R07281, EC 4.1.99.12). Catalysed by 3,4-dihydroxy 2-butanone 4-phosphate synthase / GTP cyclohydrolase II: ribBA.
(6) 5-Amino-6-(1-D-ribitylamino)uracil + L-3,4-Dihydroxybutan-2-one 4-phosphate => 6,7-Dimethyl-8-(D-ribityl)lumazine. 5-Amino-6-(1-D-ribitylamino)uracil + L-3,4-Dihydroxybutan-2-one 4-phosphate <=> 6,7-Dimethyl-8-(D-ribityl)lumazine + 2 H2O + Orthophosphate (R04457, EC 2.5.1.78). Catalysed by 6,7-dimethyl-8-ribityllumazine synthase: ribH (SAP2_10750).
(7) 6,7-Dimethyl-8-(D-ribityl)lumazine => Riboflavin. 2 6,7-Dimethyl-8-(D-ribityl)lumazine <=> Riboflavin + 5-Amino-6-(1-D-ribitylamino)uracil (R00066, EC 2.5.1.9). Catalysed by riboflavin synthase: SAP2_10730.
(8) Riboflavin => FMN. ATP + Riboflavin <=> ADP + FMN (R00549, EC 2.7.1.26). Catalysed by riboflavin kinase / FMN adenylyltransferase: SAP2_15710.
(9) FMN => FAD. ATP + FMN <=> Diphosphate + FAD (R00161, EC 2.7.7.2). Catalysed by riboflavin kinase / FMN adenylyltransferase: SAP2_15710.

## Reaction sequence 2
(1) Chorismate <=> Isochorismate (R01717, EC 5.4.4.2). Catalysed by menaquinone-specific isochorismate synthase: SAP2_17840.
(2) Isochorismate => 2-Succinyl-5-enolpyruvyl-6-hydroxy-3-cyclohexene-1-carboxylate. Isochorismate + 2-Oxoglutarate <=> 2-Succinyl-5-enolpyruvyl-6-hydroxy-3-cyclohexene-1-carboxylate + CO2 (R08165, EC 2.2.1.9). Catalysed by 2-succinyl-5-enolpyruvyl-6-hydroxy-3-cyclohexene-1-carboxylate synthase: menD (SAP2_17830).
(3) 2-Succinyl-5-enolpyruvyl-6-hydroxy-3-cyclohexene-1-carboxylate => (1R,6R)-6-Hydroxy-2-succinylcyclohexa-2,4-diene-1-carboxylate. 2-Succinyl-5-enolpyruvyl-6-hydroxy-3-cyclohexene-1-carboxylate <=> (1R,6R)-6-Hydroxy-2-succinylcyclohexa-2,4-diene-1-carboxylate + Pyruvate (R08166, EC 4.2.99.20). Catalysed by 2-succinyl-6-hydroxy-2,4-cyclohexadiene-1-carboxylate synthase: menH (SAP2_17820).
(4) (1R,6R)-6-Hydroxy-2-succinylcyclohexa-2,4-diene-1-carboxylate => 2-Succinylbenzoate. 2-Succinylbenzoate + H2O <=> (1R,6R)-6-Hydroxy-2-succinylcyclohexa-2,4-diene-1-carboxylate (R04031, EC 4.2.1.113). Catalysed by o-succinylbenzoate synthase: menC (SAP2_10510).
(5) 2-Succinylbenzoate => 2-Succinylbenzoyl-CoA. ATP + 2-Succinylbenzoate + CoA <=> AMP + Diphosphate + 2-Succinylbenzoyl-CoA (R04030, EC 6.2.1.26). Catalysed by o-succinylbenzoate---CoA ligase: menE (SAP2_10500).
(6) 2-Succinylbenzoyl-CoA => 1,4-Dihydroxy-2-naphthoyl-CoA. 2-Succinylbenzoyl-CoA <=> 1,4-Dihydroxy-2-naphthoyl-CoA + H2O (R07263, EC 4.1.3.36). Catalysed by naphthoate synthase: menB (SAP2_17810).
(7) 1,4-Dihydroxy-2-naphthoyl-CoA => 1,4-Dihydroxy-2-naphthoate. 1,4-Dihydroxy-2-naphthoyl-CoA + H2O <=> 1,4-Dihydroxy-2-naphthoate + CoA (R07262, EC 3.1.2.28). Catalysed by 1,4-dihydroxy-2-naphthoyl-CoA hydrolase: SAP2_18690.
(8) 1,4-Dihydroxy-2-naphthoate + all-trans-Polyprenyl diphosphate => Demethylmenaquinol. all-trans-Polyprenyl diphosphate + 1,4-Dihydroxy-2-naphthoate <=> Demethylmenaquinol + Diphosphate + CO2 (R10757, EC 2.5.1.74). Catalysed by 1,4-dihydroxy-2-naphthoate polyprenyltransferase: menA (SAP2_17850).
(9) Demethylmenaquinol => Menaquinol. Demethylmenaquinol + S-Adenosyl-L-methionine <=> Menaquinol + S-Adenosyl-L-homocysteine (R09736, EC 2.1.1.163). Catalysed by demethylmenaquinone methyltransferase / 2-methoxy-6-polyprenyl-1,4-benzoquinol methylase: menG (SAP2_13710).

## Reaction sequence 3
(1) L-Glutamyl-tRNA(Glu) => (S)-4-Amino-5-oxopentanoate. L-Glutamyl-tRNA(Glu) + NADPH + H+ <=> (S)-4-Amino-5-oxopentanoate + tRNA(Glu) + NADP+ (R04109, EC 1.2.1.70). Catalysed by glutamyl-tRNA reductase: hemA (SAP2_11710).
(2) (S)-4-Amino-5-oxopentanoate => 5-Aminolevulinate. 5-Aminolevulinate <=> (S)-4-Amino-5-oxopentanoate (R02272, EC 5.4.3.8). Catalysed by glutamate-1-semialdehyde 2,1-aminomutase: hemL2 (SAP2_09900), hemL1 (SAP2_11770).
(3) 5-Aminolevulinate => Porphobilinogen. 2 5-Aminolevulinate <=> Porphobilinogen + 2 H2O (R00036, EC 4.2.1.24). Catalysed by porphobilinogen synthase: hemB (SAP2_11760).
(4) Porphobilinogen => Hydroxymethylbilane. 4 Porphobilinogen + H2O <=> Hydroxymethylbilane + 4 Ammonia (R00084, EC 2.5.1.61). Catalysed by hydroxymethylbilane synthase: hemC (SAP2_11740).
(5) Hydroxymethylbilane => Uroporphyrinogen III. Hydroxymethylbilane <=> Uroporphyrinogen III + H2O (R03165, EC 4.2.1.75). Catalysed by uroporphyrinogen-III synthase: SAP2_11750.
(6) Uroporphyrinogen III => Coproporphyrinogen III. Uroporphyrinogen III <=> Coproporphyrinogen III + 4 CO2 (R03197, EC 4.1.1.37). Catalysed by uroporphyrinogen decarboxylase: hemE (SAP2_10220).
(7) Coproporphyrinogen III => Coproporphyrin III. Coproporphyrinogen III + 3 Oxygen <=> Coproporphyrin III + 3 Hydrogen peroxide (R04178, EC 1.3.3.15). Catalysed by protoporphyrinogen/coproporphyrinogen III oxidase: SAP2_10240.
(8) Coproporphyrin III => Fe-coproporphyrin III. Fe-coproporphyrin III + 2 H+ <=> Coproporphyrin III + Fe2+ (R11329, EC 4.99.1.9). Catalysed by protoporphyrin/coproporphyrin ferrochelatase: hemH (SAP2_10230).
(9) Fe-coproporphyrin III => Heme. Fe-coproporphyrin III + 2 Hydrogen peroxide <=> Heme + 2 CO2 + 4 H2O (R11522, EC 1.3.98.5). Catalysed by hydrogen peroxide-dependent heme synthase: SAP2_21780.

## Reaction sequence 4
(1) L-Glutamyl-tRNA(Glu) => (S)-4-Amino-5-oxopentanoate. Reaction R04109 (hemA), as in step 1 of reaction sequence 3.
(2) (S)-4-Amino-5-oxopentanoate => 5-Aminolevulinate. Reaction R02272 (hemL2, hemL1), as in step 2 of reaction sequence 3.
(3) 5-Aminolevulinate => Porphobilinogen. Reaction R00036 (hemB), as in step 3 of reaction sequence 3.
(4) Porphobilinogen => Hydroxymethylbilane. Reaction R00084 (hemC), as in step 4 of reaction sequence 3.
(5) Hydroxymethylbilane => Uroporphyrinogen III. Reaction R03165 (SAP2_11750), as in step 5 of reaction sequence 3.
(6) Uroporphyrinogen III => Precorrin 2. 2 S-Adenosyl-L-methionine + Uroporphyrinogen III <=> 2 S-Adenosyl-L-homocysteine + Precorrin 2 (R03194, EC 2.1.1.107). Catalysed by uroporphyrin-III C-methyltransferase: SAP2_03000.
(7) Precorrin 2 => Sirohydrochlorin. Precorrin 2 + NAD+ <=> Sirohydrochlorin + NADH + H+ (R03947, EC 1.3.1.76). Catalysed by precorrin-2 dehydrogenase: SAP2_03020.
(8) Sirohydrochlorin => Siroheme. Siroheme + 2 H+ <=> Fe2+ + Sirohydrochlorin (R02864, EC 4.99.1.4). Catalysed by sirohydrochlorin ferrochelatase: SAP2_03010.

## Reaction sequence 5 (genes listed for only part of it)
(1) GTP => Formamidopyrimidine nucleoside triphosphate. GTP + H2O <=> Formamidopyrimidine nucleoside triphosphate (R00428, EC 3.5.4.16). Catalysed by GTP cyclohydrolase IB: folE2 (SAP2_21990).
(2) Formamidopyrimidine nucleoside triphosphate => 2,5-Diaminopyrimidine nucleoside triphosphate. Formamidopyrimidine nucleoside triphosphate + H2O <=> 2,5-Diaminopyrimidine nucleoside triphosphate + Formate (R05046, EC 3.5.4.16). Catalysed by GTP cyclohydrolase IB: folE2.
(3) 2,5-Diaminopyrimidine nucleoside triphosphate <=> 2,5-Diamino-6-(5'-triphosphoryl-3',4'-trihydroxy-2'-oxopentyl)-amino-4-oxopyrimidine (R05048, EC 3.5.4.16). Catalysed by GTP cyclohydrolase IB: folE2.
(4) 2,5-Diamino-6-(5'-triphosphoryl-3',4'-trihydroxy-2'-oxopentyl)-amino-4-oxopyrimidine => 7,8-Dihydroneopterin 3'-triphosphate. 7,8-Dihydroneopterin 3'-triphosphate + H2O <=> 2,5-Diamino-6-(5'-triphosphoryl-3',4'-trihydroxy-2'-oxopentyl)-amino-4-oxopyrimidine (R04639, EC 3.5.4.16). Catalysed by GTP cyclohydrolase IB: folE2.
(5) 7,8-Dihydroneopterin 3'-triphosphate => Dihydroneopterin phosphate. Reaction R04638. No gene is listed for this step.
(6) Dihydroneopterin phosphate => 7,8-Dihydroneopterin. Reaction R04621. No gene is listed for this step.
- Alternative to steps 5-6: 7,8-Dihydroneopterin 3'-triphosphate => 7,8-Dihydroneopterin. 7,8-Dihydroneopterin 3'-triphosphate + 3 H2O <=> 7,8-Dihydroneopterin + 3 Orthophosphate (R04620, EC 3.1.3.1). Catalysed by alkaline phosphatase: SAP2_06680.
(7) 7,8-Dihydroneopterin => 6-(Hydroxymethyl)-7,8-dihydropterin. 7,8-Dihydroneopterin <=> Glycolaldehyde + 6-(Hydroxymethyl)-7,8-dihydropterin (R03504, EC 4.1.2.25). Catalysed by 7,8-dihydroneopterin aldolase/epimerase/oxygenase: SAP2_23180.
(8) 6-(Hydroxymethyl)-7,8-dihydropterin => 6-Hydroxymethyl-7,8-dihydropterin diphosphate. ATP + 6-(Hydroxymethyl)-7,8-dihydropterin <=> AMP + 6-Hydroxymethyl-7,8-dihydropterin diphosphate (R03503, EC 2.7.6.3). Catalysed by 2-amino-4-hydroxy-6-hydroxymethyldihydropteridine diphosphokinase: SAP2_23170.
(9) From the product of step 7: 6-(Hydroxymethyl)-7,8-dihydropterin => Dihydropteroate. 6-(Hydroxymethyl)-7,8-dihydropterin + 4-Aminobenzoate <=> Dihydropteroate + H2O (R03066, EC 2.5.1.15). Catalysed by dihydropteroate synthase: SAP2_23190.
(10) From the product of step 8: 6-Hydroxymethyl-7,8-dihydropterin diphosphate => Dihydropteroate. 6-Hydroxymethyl-7,8-dihydropterin diphosphate + 4-Aminobenzoate <=> Diphosphate + Dihydropteroate (R03067, EC 2.5.1.15). Catalysed by dihydropteroate synthase: SAP2_23190.
(11) Dihydropteroate => Dihydrofolate. ATP + Dihydropteroate + L-Glutamate <=> ADP + Orthophosphate + Dihydrofolate (R02237, EC 6.3.2.12, 6.3.2.17). Catalysed by dihydrofolate synthase / folylpolyglutamate synthase: SAP2_11810.
(12) Dihydrofolate <=> Tetrahydrofolate. Tetrahydrofolate + NAD+ <=> Dihydrofolate + NADH + H+ (R00936, EC 1.5.1.3). Catalysed by dihydrofolate reductase: folA (SAP2_14070). Alternatively: Tetrahydrofolate + NADP+ <=> Dihydrofolate + NADPH + H+ (R00939, EC 1.5.1.3). Catalysed by dihydrofolate reductase: folA.

## Reaction sequence 6
(1) UMP <=> UDP. ATP + UMP <=> ADP + UDP (R00158, EC 2.7.4.22). Catalysed by uridylate kinase: pyrH (SAP2_15870).
(2) UDP <=> UTP. ATP + UDP <=> ADP + UTP (R00156, EC 2.7.4.6). Catalysed by nucleoside-diphosphate kinase: ndk (SAP2_13730).
(3) UTP => CTP. ATP + UTP + Ammonia <=> ADP + Orthophosphate + CTP (R00571, EC 6.3.4.2). Catalysed by CTP synthase: pyrG (SAP2_08230). Alternatively: ATP + UTP + L-Glutamine + H2O <=> ADP + Orthophosphate + CTP + L-Glutamate (R00573, EC 6.3.4.2). Catalysed by CTP synthase: pyrG.
(4) CTP <=> CDP. ATP + CDP <=> ADP + CTP (R00570, EC 2.7.4.6). Catalysed by nucleoside-diphosphate kinase: ndk.

## Reaction sequence 7
(1) L-Aspartate => Iminoaspartate. L-Aspartate + Oxygen <=> Iminoaspartate + Hydrogen peroxide (R00481, EC 1.4.3.16). Catalysed by L-aspartate oxidase: nadB (SAP2_24240).
(2) Iminoaspartate => Quinolinate. Quinolinate + 2 H2O + Orthophosphate <=> Iminoaspartate + Glycerone phosphate (R04292, EC 2.5.1.72). Catalysed by quinolinate synthase: nadA (SAP2_24220).
(3) Quinolinate => Nicotinate D-ribonucleotide. Nicotinate D-ribonucleotide + Diphosphate + CO2 <=> Quinolinate + 5-Phospho-alpha-D-ribose 1-diphosphate (R03348, EC 2.4.2.19). Catalysed by nicotinate-nucleotide pyrophosphorylase (carboxylating): nadC (SAP2_24230).
(4) Nicotinate D-ribonucleotide => Deamino-NAD+. ATP + Nicotinate D-ribonucleotide <=> Diphosphate + Deamino-NAD+ (R03005, EC 2.7.7.18). Catalysed by nicotinate-nucleotide adenylyltransferase: nadD (SAP2_12560).
(5) Deamino-NAD+ => NAD+. ATP + Deamino-NAD+ + Ammonia <=> AMP + Diphosphate + NAD+ (R00189, EC 6.3.1.5). Catalysed by NAD+ synthase: nadE (SAP2_09430).

## Reaction sequence 8
(1) L-Valine <=> 3-Methyl-2-oxobutanoic acid. L-Valine + 2-Oxoglutarate <=> 3-Methyl-2-oxobutanoic acid + L-Glutamate (R01214, EC 2.6.1.42). Catalysed by branched-chain amino acid aminotransferase: SAP2_22080.
(2) 3-Methyl-2-oxobutanoic acid => 2-Dehydropantoate. 5,10-Methylenetetrahydrofolate + 3-Methyl-2-oxobutanoic acid + H2O <=> Tetrahydrofolate + 2-Dehydropantoate (R01226, EC 2.1.2.11). Catalysed by 3-methyl-2-oxobutanoate hydroxymethyltransferase: panB (SAP2_03500).
(3) 2-Dehydropantoate => (R)-Pantoate. (R)-Pantoate + NADP+ <=> 2-Dehydropantoate + NADPH + H+ (R02472, EC 1.1.1.169). Catalysed by 2-dehydropantoate 2-reductase: SAP2_01310, SAP2_03490, SAP2_03800.
(4) New starting compound: L-Aspartate => beta-Alanine. L-Aspartate <=> beta-Alanine + CO2 (R00489, EC 4.1.1.11). Catalysed by aspartate 1-decarboxylase: panD (SAP2_03520).
(5) (R)-Pantoate + beta-Alanine => Pantothenate. ATP + (R)-Pantoate + beta-Alanine <=> AMP + Diphosphate + Pantothenate (R02473, EC 6.3.2.1). Catalysed by pantoate--beta-alanine ligase: panC (SAP2_03510).

## Reaction sequence 9
(1) Pantothenate => D-4'-Phosphopantothenate. ATP + Pantothenate <=> ADP + D-4'-Phosphopantothenate (R03018, EC 2.7.1.33). Catalysed by type I pantothenate kinase: coaA (SAP2_03260); type II pantothenate kinase: coaW (SAP2_08200).
(2) D-4'-Phosphopantothenate => (R)-4'-Phosphopantothenoyl-L-cysteine. CTP + D-4'-Phosphopantothenate + L-Cysteine <=> CMP + Diphosphate + (R)-4'-Phosphopantothenoyl-L-cysteine (R04231, EC 6.3.2.5). Catalysed by phosphopantothenoylcysteine decarboxylase / phosphopantothenate---cysteine ligase: SAP2_16350.
(3) (R)-4'-Phosphopantothenoyl-L-cysteine => Pantetheine 4'-phosphate. (R)-4'-Phosphopantothenoyl-L-cysteine <=> Pantetheine 4'-phosphate + CO2 (R03269, EC 4.1.1.36). Catalysed by phosphopantothenoylcysteine decarboxylase / phosphopantothenate---cysteine ligase: SAP2_16350.
(4) Pantetheine 4'-phosphate => Dephospho-CoA. ATP + Pantetheine 4'-phosphate <=> Diphosphate + Dephospho-CoA (R03035, EC 2.7.7.3). Catalysed by pantetheine-phosphate adenylyltransferase: coaD (SAP2_16960).
(5) Dephospho-CoA => CoA. ATP + Dephospho-CoA <=> ADP + CoA (R00130, EC 2.7.1.24). Catalysed by dephospho-CoA kinase: coaE (SAP2_11560).

## Reaction sequence 10
(1) GTP => (8S)-3',8-Cyclo-7,8-dihydroguanosine 5'-triphosphate. GTP + S-Adenosyl-L-methionine + Reduced acceptor <=> (8S)-3',8-Cyclo-7,8-dihydroguanosine 5'-triphosphate + 5'-Deoxyadenosine + L-Methionine + Acceptor (R09394, EC 4.1.99.22). Catalysed by GTP 3',8-cyclase: moaA (SAP2_07180).
(2) (8S)-3',8-Cyclo-7,8-dihydroguanosine 5'-triphosphate => Precursor Z. (8S)-3',8-Cyclo-7,8-dihydroguanosine 5'-triphosphate + H2O <=> Precursor Z + Diphosphate (R11372, EC 4.6.1.17). Catalysed by cyclic pyranopterin monophosphate synthase: moaC (SAP2_07120).
(3) Precursor Z => Molybdopterin. Precursor Z + 2 Thiocarboxy-[sulfur-carrier protein] <=> Molybdopterin + 2 Sulfur-carrier protein (R09395, EC 2.8.1.12). Catalysed by molybdopterin synthase catalytic subunit: SAP2_07150.
(4) Molybdopterin => Adenylated molybdopterin. ATP + Molybdopterin <=> Diphosphate + Adenylated molybdopterin (R09726, EC 2.7.7.75). Catalysed by molybdopterin adenylyltransferase: SAP2_07110.
(5) Adenylated molybdopterin => Molybdoenzyme molybdenum cofactor. Adenylated molybdopterin + Molybdate <=> Molybdoenzyme molybdenum cofactor + AMP + H2O (R09735, EC 2.10.1.1). Catalysed by molybdopterin molybdotransferase: SAP2_07130.

## Reaction sequence 11
(1) IMP => N6-(1,2-Dicarboxyethyl)-AMP. GTP + IMP + L-Aspartate <=> GDP + Orthophosphate + N6-(1,2-Dicarboxyethyl)-AMP (R01135, EC 6.3.4.4). Catalysed by adenylosuccinate synthase: purA (SAP2_00190).
(2) N6-(1,2-Dicarboxyethyl)-AMP => AMP. N6-(1,2-Dicarboxyethyl)-AMP <=> Fumarate + AMP (R01083, EC 4.3.2.2). Catalysed by adenylosuccinate lyase: purB (SAP2_09460).
(3) AMP => ADP. ATP + AMP <=> 2 ADP (R00127, EC 2.7.4.3). Catalysed by adenylate kinase: adk (SAP2_07560).
(4) ADP => ATP. ATP + NDP <=> ADP + Nucleoside triphosphate (R00331, EC 2.7.4.6). Catalysed by nucleoside-diphosphate kinase: ndk.

## Reaction sequence 12
(1) Tetrahydrofolate => 5,10-Methylenetetrahydrofolate. 5,10-Methylenetetrahydrofolate + Glycine + H2O <=> Tetrahydrofolate + L-Serine (R00945, EC 2.1.2.1). Catalysed by glycine hydroxymethyltransferase: glyA (SAP2_08370).
(2) 5,10-Methylenetetrahydrofolate <=> 5,10-Methenyltetrahydrofolate. 5,10-Methylenetetrahydrofolate + NADP+ <=> 5,10-Methenyltetrahydrofolate + NADPH (R01220, EC 1.5.1.5). Catalysed by methylenetetrahydrofolate dehydrogenase (NADP+) / methenyltetrahydrofolate cyclohydrolase: folD (SAP2_17600).
(3) 5,10-Methenyltetrahydrofolate <=> 10-Formyltetrahydrofolate. 5,10-Methenyltetrahydrofolate + H2O <=> 10-Formyltetrahydrofolate + H+ (R01655, EC 3.5.4.9). Catalysed by methylenetetrahydrofolate dehydrogenase (NADP+) / methenyltetrahydrofolate cyclohydrolase: folD.
(4) 10-Formyltetrahydrofolate => Tetrahydrofolate. Tetrahydrofolate + Formate + ATP <=> ADP + Orthophosphate + 10-Formyltetrahydrofolate (R00943, EC 6.3.4.3). Catalysed by formate--tetrahydrofolate ligase: fhs (SAP2_11090).

## Reaction sequence 13
(1) Octanoyl-[acp] => [Glycine cleavage system H]-N6-octanoyl-L-lysine. Octanoyl-[acp] + Glycine cleavage system H <=> [Glycine cleavage system H]-N6-octanoyl-L-lysine + Acyl-carrier protein (R12428, EC 2.3.1.181). Catalysed by lipoyl(octanoyl) transferase: lipM (SAP2_13170).
(2) [Glycine cleavage system H]-N6-octanoyl-L-lysine => Dihydrolipoylprotein. [Glycine cleavage system H]-N6-octanoyl-L-lysine + [Fe-S] cluster scaffold protein carrying a [4Fe-4S]2+ cluster + 2 S-Adenosyl-L-methionine + 2 Reduced [2Fe-2S] ferredoxin + 8 H+ <=> Dihydrolipoylprotein + [Fe-S] cluster scaffold protein + 2 Hydrogen sulfide + 4 Fe2+ + 2 L-Methionine + 2 5'-Deoxyadenosine + 2 Oxidized [2Fe-2S] ferredoxin (R12424, EC 2.8.1.8). Catalysed by lipoyl synthase: lipA (SAP2_18880).
(3) Dihydrolipoylprotein => Enzyme N6-(dihydrolipoyl)lysine. Dihydrolipoylprotein + Lipoyl-carrier protein E2 <=> Glycine cleavage system H + Enzyme N6-(dihydrolipoyl)lysine (R12432, EC 2.3.1.204). Catalysed by lipoyl-[GcvH]:protein N-lipoyltransferase: lipL (SAP2_21760).

## Reaction sequence 14 (genes listed for only part of it)
(1) L-Glutamate => L-Glutamyl-tRNA(Glu). tRNA(Glu) + L-Glutamate + ATP <=> L-Glutamyl-tRNA(Glu) + Diphosphate + AMP (R05578, EC 6.1.1.24). Catalysed by nondiscriminating glutamyl-tRNA synthetase: gltX (SAP2_23040).
(2) L-Glutamyl-tRNA(Glu) => (S)-4-Amino-5-oxopentanoate. Reaction R04109 (hemA), as in step 1 of reaction sequence 3.
(3) (S)-4-Amino-5-oxopentanoate => 5-Aminolevulinate. Reaction R02272 (hemL2, hemL1), as in step 2 of reaction sequence 3.
(4) 5-Aminolevulinate => Porphobilinogen. Reaction R00036 (hemB), as in step 3 of reaction sequence 3.
(5) Porphobilinogen => Hydroxymethylbilane. Reaction R00084 (hemC), as in step 4 of reaction sequence 3.
(6) Hydroxymethylbilane => Uroporphyrinogen III. Reaction R03165 (SAP2_11750), as in step 5 of reaction sequence 3.
(7) Uroporphyrinogen III => Coproporphyrinogen III. Reaction R03197 (hemE), as in step 6 of reaction sequence 3.
(8) Coproporphyrinogen III => Protoporphyrinogen IX. Reaction R03220 or R06895. No gene is listed for this step.
(9) Protoporphyrinogen IX => Protoporphyrin. Protoporphyrinogen IX + 3 Oxygen <=> Protoporphyrin + 3 Hydrogen peroxide (R03222, EC 1.3.3.4). Catalysed by protoporphyrinogen/coproporphyrinogen III oxidase: SAP2_10240.
(10) Protoporphyrin => Heme. Protoporphyrin + Fe2+ <=> Heme + 2 H+ (R00310, EC 4.98.1.1). Catalysed by protoporphyrin/coproporphyrin ferrochelatase: hemH.

## Reaction sequence 15 (genes listed for only part of it)
(1) Malonyl-[acyl-carrier protein] => Malonyl-[acp] methyl ester. Reaction R09543. No gene is listed for this step.
(2) Malonyl-[acp] methyl ester => 3-Ketoglutaryl-[acp] methyl ester. Malonyl-[acp] methyl ester + Malonyl-[acyl-carrier protein] <=> 3-Ketoglutaryl-[acp] methyl ester + CO2 + Acyl-carrier protein (R10115, EC 2.3.1.179). Catalysed by 3-oxoacyl-[acyl-carrier-protein] synthase II: SAP2_18340.
(3) 3-Ketoglutaryl-[acp] methyl ester => 3-Hydroxyglutaryl-[acp] methyl ester. 3-Ketoglutaryl-[acp] methyl ester + NADPH + H+ <=> 3-Hydroxyglutaryl-[acp] methyl ester + NADP+ (R10116, EC 1.1.1.100). Catalysed by 3-oxoacyl-[acyl-carrier protein] reductase: fabG_2 (SAP2_02290), SAP2_15630, fabG_3 (SAP2_16130).
(4) 3-Hydroxyglutaryl-[acp] methyl ester => Enoylglutaryl-[acp] methyl ester. 3-Hydroxyglutaryl-[acp] methyl ester <=> Enoylglutaryl-[acp] methyl ester + H2O (R10117, EC 4.2.1.59). Catalysed by 3-hydroxyacyl-[acyl-carrier-protein] dehydratase: fabZ (SAP2_08510).
(5) Enoylglutaryl-[acp] methyl ester => Glutaryl-[acp] methyl ester. Enoylglutaryl-[acp] methyl ester + NADPH + H+ <=> Glutaryl-[acp] methyl ester + NADP+ (R10118, EC 1.3.1.10). Catalysed by enoyl-[acyl-carrier protein] reductase I: SAP2_18120.
(6) Glutaryl-[acp] methyl ester => 3-Ketopimeloyl-[acp] methyl ester. Glutaryl-[acp] methyl ester + Malonyl-[acyl-carrier protein] <=> 3-Ketopimeloyl-[acp] methyl ester + CO2 + Acyl-carrier protein (R10119, EC 2.3.1.179). Catalysed by 3-oxoacyl-[acyl-carrier-protein] synthase II: SAP2_18340.
(7) 3-Ketopimeloyl-[acp] methyl ester => 3-Hydroxypimeloyl-[acp] methyl ester. 3-Ketopimeloyl-[acp] methyl ester + NADPH + H+ <=> 3-Hydroxypimeloyl-[acp] methyl ester + NADP+ (R10120, EC 1.1.1.100). Catalysed by 3-oxoacyl-[acyl-carrier protein] reductase: fabG_2, SAP2_15630, fabG_3.
(8) 3-Hydroxypimeloyl-[acp] methyl ester => Enoylpimeloyl-[acp] methyl ester. 3-Hydroxypimeloyl-[acp] methyl ester <=> Enoylpimeloyl-[acp] methyl ester + H2O (R10121, EC 4.2.1.59). Catalysed by 3-hydroxyacyl-[acyl-carrier-protein] dehydratase: fabZ.
(9) Enoylpimeloyl-[acp] methyl ester => Pimeloyl-[acyl-carrier protein] methyl ester. Enoylpimeloyl-[acp] methyl ester + NADPH + H+ <=> Pimeloyl-[acyl-carrier protein] methyl ester + NADP+ (R10122, EC 1.3.1.10). Catalysed by enoyl-[acyl-carrier protein] reductase I: SAP2_18120.
(10) Pimeloyl-[acyl-carrier protein] methyl ester => Pimeloyl-[acyl-carrier protein]. Reaction R09725. No gene is listed for this step.

## Reaction sequence 16 (genes listed for only part of it)
(1) Sulfur-carrier protein => Adenylyl-[sulfur-carrier protein]. Sulfur-carrier protein + ATP <=> Adenylyl-[sulfur-carrier protein] + Diphosphate (R07459, EC 2.7.7.73). Catalysed by sulfur carrier protein ThiS adenylyltransferase: SAP2_03670.
(2) Adenylyl-[sulfur-carrier protein] => Thiocarboxy-[sulfur-carrier protein]. [Enzyme]-S-sulfanylcysteine + Adenylyl-[sulfur-carrier protein] + Reduced acceptor <=> AMP + Thiocarboxy-[sulfur-carrier protein] + [Enzyme]-cysteine + Acceptor (R07461, EC 2.8.1.4). Catalysed by tRNA uracil 4-sulfurtransferase: thiI (SAP2_11250).
(3) New starting compound: Glycine => Iminoglycine. Glycine + Oxygen <=> Iminoglycine + Hydrogen peroxide (R07463, EC 1.4.3.19). Catalysed by glycine oxidase: SAP2_03640.
(4) 1-Deoxy-D-xylulose 5-phosphate + Iminoglycine + Thiocarboxy-[sulfur-carrier protein] => 2-[(2R,5Z)-2-Carboxy-4-methylthiazol-5(2H)-ylidene]ethyl phosphate. 1-Deoxy-D-xylulose 5-phosphate + Iminoglycine + Thiocarboxy-[sulfur-carrier protein] <=> 2-[(2R,5Z)-2-Carboxy-4-methylthiazol-5(2H)-ylidene]ethyl phosphate + Sulfur-carrier protein + 2 H2O (R10247, EC 2.8.1.10). Catalysed by thiazole synthase: thiG (SAP2_03660).
(5) 2-[(2R,5Z)-2-Carboxy-4-methylthiazol-5(2H)-ylidene]ethyl phosphate <=> 2-(2-Carboxy-4-methylthiazol-5-yl)ethyl phosphate (R09977, EC 5.3.99.10). Catalysed by thiazole tautomerase (transcriptional regulator TenI): SAP2_03630.
(6) New starting compound: Aminoimidazole ribotide => 4-Amino-2-methyl-5-(phosphooxymethyl)pyrimidine. Reaction R03472. No gene is listed for this step.
(7) 4-Amino-2-methyl-5-(phosphooxymethyl)pyrimidine => 4-Amino-5-hydroxymethyl-2-methylpyrimidine diphosphate. ATP + 4-Amino-2-methyl-5-(phosphooxymethyl)pyrimidine <=> ADP + 4-Amino-5-hydroxymethyl-2-methylpyrimidine diphosphate (R04509, EC 2.7.4.7). Catalysed by hydroxymethylpyrimidine/phosphomethylpyrimidine kinase: SAP2_08560.
(8) 4-Amino-5-hydroxymethyl-2-methylpyrimidine diphosphate + 2-(2-Carboxy-4-methylthiazol-5-yl)ethyl phosphate => Thiamin monophosphate. 4-Amino-5-hydroxymethyl-2-methylpyrimidine diphosphate + 2-(2-Carboxy-4-methylthiazol-5-yl)ethyl phosphate <=> Thiamin monophosphate + Diphosphate + CO2 (R10712, EC 2.5.1.3). Catalysed by thiamine-phosphate pyrophosphorylase: thiE (SAP2_08580).
(9) Thiamin monophosphate => Thiamin diphosphate. Reaction R00617. No gene is listed for this step.

## Reaction sequence 17
(1) L-Glutamine => Carbamoyl phosphate. 2 ATP + L-Glutamine + HCO3- + H2O <=> 2 ADP + Orthophosphate + L-Glutamate + Carbamoyl phosphate (R00575, EC 6.3.5.5). Catalysed by carbamoyl-phosphate synthase large subunit: carB (SAP2_16440); carbamoyl-phosphate synthase small subunit: carA (SAP2_16450).
(2) Carbamoyl phosphate => N-Carbamoyl-L-aspartate. Carbamoyl phosphate + L-Aspartate <=> Orthophosphate + N-Carbamoyl-L-aspartate (R01397, EC 2.1.3.2). Catalysed by aspartate carbamoyltransferase catalytic subunit: pyrB (SAP2_16470).
(3) N-Carbamoyl-L-aspartate => (S)-Dihydroorotate. (S)-Dihydroorotate + H2O <=> N-Carbamoyl-L-aspartate (R01993, EC 3.5.2.3). Catalysed by dihydroorotase: pyrC (SAP2_16460).
(4) (S)-Dihydroorotate => Orotate. (S)-Dihydroorotate + Fumarate <=> Orotate + Succinate (R01867, EC 1.3.98.1). Catalysed by dihydroorotate dehydrogenase (fumarate): SAP2_04040.
(5) Orotate + 5-Phospho-alpha-D-ribose 1-diphosphate => Orotidine 5'-phosphate. Orotidine 5'-phosphate + Diphosphate <=> Orotate + 5-Phospho-alpha-D-ribose 1-diphosphate (R01870, EC 2.4.2.10). Catalysed by orotate phosphoribosyltransferase: pyrE (SAP2_16420).
(6) Orotidine 5'-phosphate => UMP. Orotidine 5'-phosphate <=> UMP + CO2 (R00965, EC 4.1.1.23). Catalysed by orotidine-5'-phosphate decarboxylase: pyrF (SAP2_16430).

## Further reactions
- 2-Methoxy-6-all-trans-polyprenyl-1,4-benzoquinol => 5-Methoxy-2-methyl-3-(all-trans-polyprenyl)benzene-1,4-diol. S-Adenosyl-L-methionine + 2-Methoxy-6-all-trans-polyprenyl-1,4-benzoquinol <=> S-Adenosyl-L-homocysteine + 5-Methoxy-2-methyl-3-(all-trans-polyprenyl)benzene-1,4-diol (R09737, EC 2.1.1.201). Catalysed by demethylmenaquinone methyltransferase / 2-methoxy-6-polyprenyl-1,4-benzoquinol methylase: menG.
- D-Fructose 6-phosphate => D-Mannose 6-phosphate. D-Mannose 6-phosphate <=> D-Fructose 6-phosphate (R00772, EC 5.3.1.8). Catalysed by mannose-6-phosphate isomerase: SAP2_03840, SAP2_08070.
- D-Glucose 1-phosphate => UDP-glucose. UTP + D-Glucose 1-phosphate <=> Diphosphate + UDP-glucose (R00289, EC 2.7.7.9). Catalysed by UTP--glucose-1-phosphate uridylyltransferase: gtaB_1 (SAP2_00520), gtaB_2 (SAP2_20750).
- beta-D-Glucuronoside => D-Glucuronate. H2O + beta-D-Glucuronoside <=> D-Glucuronate + Alcohol (R01478, EC 3.2.1.31). Catalysed by beta-glucuronidase: uidA (SAP2_05170).
- Thiamin monophosphate => Thiamine. Thiamin monophosphate + H2O <=> Thiamine + Orthophosphate (R02135, EC 3.1.3.1). Catalysed by alkaline phosphatase: SAP2_06680.
- Thiamine => Thiamin diphosphate. ATP + Thiamine <=> AMP + Thiamin diphosphate (R00619, EC 2.7.6.2). Catalysed by thiamine pyrophosphokinase: SAP2_16240.
- Dethiobiotin => Biotin. Dethiobiotin + Sulfur donor + 2 S-Adenosyl-L-methionine + 2 e- + 2 H+ <=> Biotin + 2 L-Methionine + 2 5'-Deoxyadenosine (R01078, EC 2.8.1.6). Catalysed by biotin synthase: bioB (SAP2_03710).
- 3-Aminopropanal => beta-Alanine. 3-Aminopropanal + NAD+ + H2O <=> beta-Alanine + NADH + H+ (R00904, EC 1.2.1.3). Catalysed by aldehyde dehydrogenase (NAD+): SAP2_02920, SAP2_08280.
- [Lipoyl-carrier protein E2]-N6-octanoyl-L-lysine => Enzyme N6-(dihydrolipoyl)lysine. [Lipoyl-carrier protein E2]-N6-octanoyl-L-lysine + [Fe-S] cluster scaffold protein carrying a [4Fe-4S]2+ cluster + 2 S-Adenosyl-L-methionine + 2 Reduced [2Fe-2S] ferredoxin + 8 H+ <=> Enzyme N6-(dihydrolipoyl)lysine + [Fe-S] cluster scaffold protein + 2 Hydrogen sulfide + 4 Fe2+ + 2 L-Methionine + 2 5'-Deoxyadenosine + 2 Oxidized [2Fe-2S] ferredoxin (R12423, EC 2.8.1.8). Catalysed by lipoyl synthase: lipA.
- D-Ribose 5-phosphate + D-Glyceraldehyde 3-phosphate + L-Glutamine => Pyridoxal phosphate. D-Ribose 5-phosphate + D-Glyceraldehyde 3-phosphate + L-Glutamine <=> Pyridoxal phosphate + L-Glutamate + 3 H2O + Orthophosphate (R10089, EC 4.3.3.6). Catalysed by pyridoxal 5'-phosphate synthase pdxS subunit: pdxS (SAP2_23140); pyridoxal 5'-phosphate synthase pdxT subunit: pdxT (SAP2_23130).
- Chorismate => 4-Amino-4-deoxychorismate. Chorismate + L-Glutamine <=> 4-Amino-4-deoxychorismate + L-Glutamate (R01716, EC 2.6.1.85). Catalysed by para-aminobenzoate synthetase component II: SAP2_20620; para-aminobenzoate synthetase component I: SAP2_20610.
- 4-Amino-4-deoxychorismate => 4-Aminobenzoate. 4-Amino-4-deoxychorismate <=> 4-Aminobenzoate + Pyruvate (R05553, EC 4.1.3.38). Catalysed by 4-amino-4-deoxychorismate lyase: SAP2_20600.
- Phylloquinone => Phylloquinol. Phylloquinone + NADH + H+ <=> Phylloquinol + NAD+ (R03816, EC 1.6.5.2). Catalysed by NAD(P)H dehydrogenase (quinone): SAP2_00320.
- Heme => Heme O. Heme + H2O + trans,trans-Farnesyl diphosphate <=> Heme O + Diphosphate (R07411, EC 2.5.1.141). Catalysed by heme o synthase: ctaB (SAP2_17040).
- Heme O => Heme A. Heme O + H2O + 2 Acceptor <=> Heme A + 2 Reduced acceptor (R07412, EC 1.17.99.9). Catalysed by heme a synthase: ctaA (SAP2_17050).
- GTP => 7,8-Dihydroneopterin 3'-triphosphate. GTP + H2O <=> 7,8-Dihydroneopterin 3'-triphosphate + Formate (R00424, EC 3.5.4.16). Catalysed by GTP cyclohydrolase IB: folE2.
- 7,8-Dihydroneopterin 3'-triphosphate => 6-Pyruvoyltetrahydropterin. 7,8-Dihydroneopterin 3'-triphosphate <=> 6-Pyruvoyltetrahydropterin + Triphosphate (R04286, EC 4.2.3.12). Catalysed by 6-pyruvoyltetrahydropterin/6-carboxytetrahydropterin synthase: SAP2_04160, SAP2_20640.
- 4-Methyl-5-(2-phosphooxyethyl)thiazole + 4-Amino-5-hydroxymethyl-2-methylpyrimidine diphosphate => Thiamin monophosphate. 4-Amino-5-hydroxymethyl-2-methylpyrimidine diphosphate + 4-Methyl-5-(2-phosphooxyethyl)thiazole <=> Diphosphate + Thiamin monophosphate (R03223, EC 2.5.1.3). Catalysed by thiamine-phosphate pyrophosphorylase: thiE.
- Menaquinone => Menaquinol. Menaquinone + H+ + NADH <=> Menaquinol + NAD+ (R02964, EC 1.6.5.2). Catalysed by NAD(P)H dehydrogenase (quinone): SAP2_00320.
- NAD+ => NADP+. ATP + NAD+ <=> ADP + NADP+ (R00104, EC 2.7.1.23). Catalysed by NAD+ kinase: nadK (SAP2_18160).
- Dihydrofolate <=> Folate. Dihydrofolate + NAD+ <=> Folate + NADH + H+ (R02235, EC 1.5.1.3). Catalysed by dihydrofolate reductase: folA.
- Folate => Tetrahydrofolate. Tetrahydrofolate + 2 NAD+ <=> Folate + 2 NADH + 2 H+ (R00937, EC 1.5.1.3). Catalysed by dihydrofolate reductase: folA.
- Tetrahydrofolate <=> THF-L-glutamate. ATP + Tetrahydrofolate + L-Glutamate <=> ADP + Orthophosphate + THF-L-glutamate (R00942, EC 6.3.2.17). Catalysed by dihydrofolate synthase / folylpolyglutamate synthase: SAP2_11810.
- Folate => Tetrahydrofolate. Tetrahydrofolate + 2 NADP+ <=> Folate + 2 NADPH + 2 H+ (R00940, EC 1.5.1.3). Catalysed by dihydrofolate reductase: folA.
- Dihydrofolate <=> Folate. Dihydrofolate + NADP+ <=> Folate + NADPH + H+ (R02236, EC 1.5.1.3). Catalysed by dihydrofolate reductase: folA.
- UDP-glucuronate <=> UDP-D-galacturonate (R01385, EC 5.1.3.6). Catalysed by UDP-glucuronate 4-epimerase: SAP2_10430.
- Thiamine => 5-(2-Hydroxyethyl)-4-methylthiazole + 4-Amino-5-hydroxymethyl-2-methylpyrimidine. Thiamine + H2O <=> 4-Amino-5-hydroxymethyl-2-methylpyrimidine + 5-(2-Hydroxyethyl)-4-methylthiazole + H+ (R02133, EC 3.5.99.2). Catalysed by thiaminase (transcriptional activator TenA): tenA (SAP2_08550).
- 4-Amino-5-hydroxymethyl-2-methylpyrimidine => 4-Amino-2-methyl-5-(phosphooxymethyl)pyrimidine. ATP + 4-Amino-5-hydroxymethyl-2-methylpyrimidine <=> ADP + 4-Amino-2-methyl-5-(phosphooxymethyl)pyrimidine (R03471, EC 2.7.1.49). Catalysed by hydroxymethylpyrimidine/phosphomethylpyrimidine kinase: SAP2_08560.
- 5-(2-Hydroxyethyl)-4-methylthiazole => 4-Methyl-5-(2-phosphooxyethyl)thiazole. ATP + 5-(2-Hydroxyethyl)-4-methylthiazole <=> ADP + 4-Methyl-5-(2-phosphooxyethyl)thiazole (R04448, EC 2.7.1.50). Catalysed by hydroxyethylthiazole kinase: thiM (SAP2_08570).
- Enzyme N6-(dihydrolipoyl)lysine <=> Enzyme N6-(lipoyl)lysine. Enzyme N6-(dihydrolipoyl)lysine + NAD+ <=> Enzyme N6-(lipoyl)lysine + NADH + H+ (R07618, EC 1.8.1.4). Catalysed by dihydrolipoyl dehydrogenase: SAP2_13320, SAP2_17240.
- Pyridoxal <=> Pyridoxal phosphate. ATP + Pyridoxal <=> ADP + Pyridoxal phosphate (R00174, EC 2.7.1.35). Catalysed by pyridoxine kinase: SAP2_21860.
- L-Methionine => S-Adenosyl-L-methionine. Orthophosphate + Diphosphate + S-Adenosyl-L-methionine <=> ATP + L-Methionine + H2O (R00177, EC 2.5.1.6). Catalysed by S-adenosylmethionine synthetase: metK (SAP2_10580).
- Nicotinate => Nicotinate D-ribonucleotide. Nicotinate D-ribonucleotide + Diphosphate + ADP + Orthophosphate <=> Nicotinate + 5-Phospho-alpha-D-ribose 1-diphosphate + ATP + H2O + H+ (R01724, EC 6.3.4.21). Catalysed by nicotinate phosphoribosyltransferase: SAP2_09420.
- Pyridoxine <=> Pyridoxine phosphate. ATP + Pyridoxine <=> ADP + Pyridoxine phosphate (R01909, EC 2.7.1.35). Catalysed by pyridoxine kinase: SAP2_21860.
- L-Cysteine => [Enzyme]-S-sulfanylcysteine. [Enzyme]-cysteine + L-Cysteine <=> [Enzyme]-S-sulfanylcysteine + L-Alanine (R07460, EC 2.8.1.7). Catalysed by cysteine desulfurase: SAP2_11240, SAP2_12320, SAP2_24250.
- Octanoic acid => [Lipoyl-carrier protein E2]-N6-octanoyl-L-lysine. ATP + Octanoic acid + Lipoyl-carrier protein E2 <=> [Lipoyl-carrier protein E2]-N6-octanoyl-L-lysine + AMP + Diphosphate (R12429, EC 6.3.1.20). Catalysed by lipoate---protein ligase: SAP2_17930.
- 7,8-Dihydrobiopterin => Tetrahydrobiopterin. Tetrahydrobiopterin + NADP+ <=> 7,8-Dihydrobiopterin + NADPH + H+ (R11765, EC 1.5.1.3). Catalysed by dihydrofolate reductase: folA.
- THF-polyglutamate <=> THF-polyglutamate. ATP + THF-polyglutamate(n) + L-Glutamate <=> ADP + Orthophosphate + THF-polyglutamate(n+1) (R04241, EC 6.3.2.17). Catalysed by dihydrofolate synthase / folylpolyglutamate synthase: SAP2_11810.

Name of this pathway: Biosynthesis of cofactors - Staphylococcus arlettae
KEGG pathway sarl01240
Class: Pathway map

## Modules complete in this genome
- Riboflavin biosynthesis, plants and bacteria, GTP => riboflavin/FMN/FAD (M00125)
- Tetrahydrofolate biosynthesis, GTP => THF (M00126)
- Adenine ribonucleotide biosynthesis, IMP => ADP,ATP (M00049)
- Pyrimidine ribonucleotide biosynthesis, UMP => UDP/UTP,CDP/CTP (M00052)
- C1-unit interconversion, prokaryotes (M00140)
- NAD biosynthesis, aspartate => quinolinate => NAD (M00115)
- Menaquinone biosynthesis, chorismate (+ polyprenyl-PP) => menaquinol (M00116)
- Pantothenate biosynthesis, valine/L-aspartate => pantothenate (M00119)
- Coenzyme A biosynthesis, pantothenate => CoA (M00120)
- Siroheme biosynthesis, glutamyl-tRNA => siroheme (M00846)
- Lipoic acid biosynthesis, animals and bacteria, octanoyl-ACP => dihydrolipoyl-H => dihydrolipoyl-E2 (M00883)
- Molybdenum cofactor biosynthesis, GTP => molybdenum cofactor (M00880)
- Heme biosynthesis, bacteria, glutamyl-tRNA => coproporphyrin III => heme (M00926)
- Pyridoxal phosphate biosynthesis, R5P + glyceraldehyde-3P + glutamine => pyridoxal-P (M00916)
